HT29 (SysBioChalmers/EnzymeConstrained_humanModels): Pyruvate metabolism
Organism: Homo sapiens
26 reactions and 31 genes.

reaction | equation | compartment | EC | gene rule | PMID
HMR_1568 | acetaldehyde + H2O + NAD+ -> acetate + 2 H+ + NADH | cytosol | 1.2.1.4, 1.2.1.5 | ALDH3B1 or ALDH3A1 or ALDH1A3 | 11790142, 2060039, 2549038, 4387261, 8155713, 8328987
HMR_4087 | malate + NAD+ -> CO2 + NADH + pyruvate | mitochondria | 1.1.1.38, 1.1.1.39 | ME2 or ME3 | 15989682, 16171388, 4407365, 4778267, 7757881, 8106447
HMR_4143 | ATP + HCO3- + pyruvate -> ADP + H+ + OAA + Pi | mitochondria | 6.4.1.1 | PC | 12437512, 7918683
HMR_4103 | GTP + OAA -> CO2 + GDP + PEP | mitochondria | 4.1.1.32 | PCK2 | 11851336, 14505680, 728402, 8325643, 8645161
HMR_4280 | H+ + NADH + pyruvate <-> L-lactate + NAD+ | mitochondria | 1.1.1.27 | LDHB or LDHA or UEVLD | 12042361, 17045662, 7449128, 9927705, 18253497
HMR_4089 | malate + NADP+ -> CO2 + NADPH + pyruvate | cytosol | 1.1.1.38, 1.1.1.40 | RWDD2A or ME1 | 15989682, 16171388, 1935931, 4407365, 4778267, 7757881, 8106447
HMR_4091 | malate + NADP+ -> CO2 + NADPH + pyruvate | mitochondria | 1.1.1.38, 1.1.1.40 | ME2 or ME3 | 15989682, 16171388, 1935931, 4407365, 4778267, 7757881, 8106447
HMR_4193 | CDP + H+ + PEP -> CTP + pyruvate | cytosol | 2.7.1.40 | PKM | 1009117, 7154942
HMR_8506 | H2O + lactaldehyde + NAD+ -> 2 H+ + L-lactate + NADH | mitochondria | 1.2.1.3 | ALDH3A2 or ALDH2 or ALDH1B1 or ALDH9A1 or ALDH7A1 | -
HMR_8511 | (R)-S-lactoylglutathione + H2O -> D-lactate + GSH + H+ | mitochondria | 3.1.2.6 | HAGH or HAGHL | -
HMR_8516 | DHAP -> methylglyoxal + Pi | cytosol | - | AUH | -
HMR_3853 | GSH + methylglyoxal -> (R)-S-lactoylglutathione | cytosol | 4.4.1.5 | GLO1 or GLOD4 | -
HMR_3857 | (R)-S-lactoylglutathione + H2O -> D-lactate + GSH + H+ | cytosol | 3.1.2.6 | HAGH or HAGHL | -
HMR_3859: (R)-Lactate:Ferricytochrome-C 2-Oxidoreductase | D-lactate [cytosol] + 2 ferricytochrome C [mitochondria] -> 2 ferrocytochrome C [mitochondria] + 2 H+ [cytosol] + pyruvate [cytosol] | several | 1.1.2.4 | CYB5D1 | -
HMR_8502 | (R)-S-lactoylglutathione + H+ + NADH <-> D-lactaldehyde + GSH + NAD+ | cytosol | 1.1.1.1 | ADH5 | -
HMR_8504 | D-lactaldehyde + H2O + NAD+ -> D-lactate + 2 H+ + NADH | cytosol | 1.2.1.3 | ALDH3A2 or ALDH2 or ALDH1B1 or ALDH9A1 or ALDH7A1 | -
HMR_8509 | D-lactaldehyde + H+ + NADPH -> NADP+ + propane-1,2-diol | cytosol | 1.1.1.21, 1.1.1.2 | AKR7A2 or AKR1B1 or AKR1A1 | -
HMR_8507 | NAD+ + propane-1,2-diol -> D-lactaldehyde + H+ + NADH | cytosol | - | PTGR3 or ADH5 | -
HMR_8508 | NAD+ + propane-1,2-diol -> H+ + lactaldehyde + NADH | cytosol | - | PTGR3 or ADH5 | -
HMR_3855: Propane-1, 2-Diol:NAD+ 1-Oxidoreductase | H+ + lactaldehyde + NADPH -> NADP+ + propane-1,2-diol | cytosol | 1.1.1.21 | AKR1B1 or AKR1B10 | -
HMR_8503 | H2O + lactaldehyde + NAD+ -> 2 H+ + L-lactate + NADH | cytosol | 1.2.1.4, 1.2.1.5 | ALDH3B1 or ALDH3A2 or ALDH3A1 or ALDH9A1 or ALDH7A1 or ALDH1A3 | -
HMR_8514 | 2 ferricytochrome C [mitochondria] + L-lactate [cytosol] -> 2 ferrocytochrome C [mitochondria] + 2 H+ [cytosol] + pyruvate [cytosol] | several | 1.1.2.4 | CYB5D1 | -
HMR_3854 | H+ + methylglyoxal + NADH -> lactaldehyde + NAD+ | cytosol | 1.1.1.21 | AKR1B1 or AKR1B10 | -
HMR_8497 | H+ + methylglyoxal + NADPH -> hydroxyacetone + NADP+ | cytosol | 1.1.1.21, 1.1.1.2 | AKR7A2 or AKR1B1 or AKR1A1 | -
HMR_8500 | H+ + hydroxyacetone + NADPH -> NADP+ + propane-1,2-diol | cytosol | 1.1.1.21, 1.1.1.2 | AKR7A2 or AKR1B1 or AKR1A1 | -
HMR_8501 | H+ + methylglyoxal + NADPH -> D-lactaldehyde + NADP+ | cytosol | 1.1.1.79, 1.1.1.81 | GRHPR | -

Genes: ALDH3B1, ALDH3A1, ALDH1A3, GLO1, GLOD4, AKR1B1, AKR1B10, HAGH, HAGHL, CYB5D1, ME2, ME3, RWDD2A, ME1, PCK2, PC, PKM, AKR7A2, AKR1A1, GRHPR, ADH5, ALDH3A2, ALDH9A1, ALDH7A1, ALDH2, ALDH1B1, PTGR3, AUH, LDHB, LDHA, UEVLD